One subsystem of AGORA2 Staphylococcus aureus M1291, a genome-scale metabolic model of Staphylococcus aureus M1291, version 2.01: 10 reactions and 8 genes.

- ATP + NAD+ => ADP + H+ + NADP+ in the cytosol. NAD Kinase (EC 2.7.1.23), encoded by U7M_RS08395.
- dTTP + NAD+ => dTDP + H+ + NADP+ in the cytosol. NAD kinase (dTTP) (EC 2.7.1.23), encoded by U7M_RS08395.
- phosphate + N-Ribosylnicotinamide <=> H+ + Nicotinamide + alpha-D-Ribose 1-phosphate in the cytosol. Purine-Nucleoside Phosphorylase (EC 2.4.2.-, 2.4.2.1), encoded by U7M_RS04445 or U7M_RS14220.
- H2O + Nicotinamide => Nicotinate + Ammonium in the cytosol. nicotinamidase (EC 3.5.1.19), encoded by U7M_RS13235.
- H+ + Nicotinate + 5-Phospho-alpha-D-ribose 1-diphosphate => Nicotinate D-ribonucleotide + Diphosphate in the cytosol. NAPRTase (EC 2.4.2.11), encoded by U7M_RS13210.
- ATP + H+ + Nicotinate D-ribonucleotide => Deamino-NAD+ + Diphosphate in the cytosol. Nicotinate-Nucleotide Adenylyltransferase (EC 2.7.7.1, 2.7.7.18), encoded by 1158484.3.1500_4.peg.
- ATP + Deamino-NAD+ + Ammonium => AMP + H+ + NAD+ + Diphosphate in the cytosol. NAD synthase (nh3) (EC 6.3.1.5, 6.3.5.1), encoded by 1158484.3.1814.peg.
- 5,6-Dimethylbenzimidazole + Nicotinate D-ribonucleotide => N1-(5-Phospho-alpha-D-ribosyl)-5,6-dimethylbenzimidazole + H+ + Nicotinate in the cytosol. Nicotinate-nucleotide dimethylbenzimidazole phosphoribosyltransferase (EC 2.4.2.21), no gene assigned.
- H+ + Nicotinate + alpha-D-Ribose 1-phosphate <=> Nicotinate D-ribonucleoside + phosphate in the cytosol. nucleotide phosphatase (EC 2.4.2.1), encoded by U7M_RS04445 or U7M_RS14220.
- H2O + Nicotinate D-ribonucleotide => Nicotinate D-ribonucleoside + phosphate in the cytosol. Nicotinate D-Ribonucleotide Phosphohydrolase (EC 3.1.3.-, 3.1.3.5), encoded by U7M_RS17160.

Genes: U7M_RS08395, 1158484.3.1814.peg, U7M_RS13210, U7M_RS13235, 1158484.3.1500_4.peg, U7M_RS04445, U7M_RS14220, U7M_RS17160

Subsystem: NAD metabolism